SRR9275370.asm1 (Gibbons-Lab/2021_microbiome_course_data): Fatty acid activation
Organism: an organism or community that the file does not name
7 reactions and 6 genes.
The model file names no subsystems; reactions are grouped by the subsystem or pathway that their identifiers have in BiGG, VMH, KEGG or MetaCyc, so a group may be only a fragment of its pathway.

1. Fatty acid  CoA ligase  hexadecanoate (FACOAL160), EC 6.2.1.3
   ATP + Coenzyme A + Hexadecanoate (n-C16:0) => AMP + Palmitoyl-CoA (n-C16:0CoA) + Diphosphate  (cytosol)
   Genes: k141_20_7 or k141_24_2 or k141_27_20 or k141_33_25 or k141_56_46

2. Fatty acid  CoA ligase  hexadecenoate (FACOAL161)
   ATP + Coenzyme A + Hexadecenoate (n-C16:1) => AMP + Hexadecenoyl-CoA (n-C16:1CoA) + Diphosphate  (cytosol)
   Genes: k141_20_7 or k141_24_2 or k141_27_20 or k141_33_25 or k141_56_46

3. Fatty acid  CoA ligase  octadecanoate (FACOAL180), EC 6.2.1.3
   ATP + Coenzyme A + Octadecanoate (n-C18:0) => AMP + Diphosphate + Stearoyl-CoA (n-C18:0CoA)  (cytosol)
   Genes: k141_20_7 or k141_24_2 or k141_27_20 or k141_33_25 or k141_56_46

4. Fatty acid  CoA ligase  octadecenoate (FACOAL181)
   ATP + Coenzyme A + Octadecenoate (n-C18:1) => AMP + Octadecenoyl-CoA (n-C18:1CoA) + Diphosphate  (cytosol)
   Genes: k141_20_7 or k141_24_2 or k141_27_20 or k141_32_1 or k141_33_25 or k141_56_46

5. Fatty-acid--CoA ligase (FACOAL1812)
   ATP + Coenzyme A + Vaccenic acid => AMP + Diphosphate + Vaccenyl coenzyme A  (cytosol)
   Genes: k141_20_7 or k141_33_25

6. Linoleic acid:CoA ligase (AMP-forming) (FACOAL1821), EC 6.2.1.3
   ATP + Coenzyme A + Linoleic acid (all cis C18:2) n-6 => AMP + Linoleic coenzyme A + Diphosphate  (cytosol)
   Genes: k141_20_7 or k141_24_2 or k141_27_20 or k141_33_25 or k141_56_46

7. Fatty-acid--CoA ligase (octanoate) (FACOAL80), EC 6.2.1.3
   ATP + Coenzyme A + Octanoate (n-C8:0) => AMP + Octanoyl-CoA (n-C8:0CoA) + Diphosphate  (cytosol)
   Genes: k141_20_7 or k141_24_2 or k141_27_20 or k141_33_25 or k141_56_46